Alanine, aspartate and glutamate metabolism in Salinicoccus halodurans
Subsystem of KBase model GCF_001005905.1, a genome-scale metabolic model of Salinicoccus halodurans. It holds 12 reactions and 19 genes.
The model file names no subsystems; reactions are grouped by the subsystem or pathway that their identifiers have in BiGG, VMH, KEGG or MetaCyc, so a group may be only a fragment of its pathway.

- 2 H2O + NAD + 1-Pyrroline-5-carboxylate <=> NADH + L-Glutamate + H+ in the cytosol. (S)-1-pyrroline-5-carboxylate:NAD+ oxidoreductase (EC 1.5.1.12), encoded by AAT16_RS00110 and AAT16_RS03200.
- L-Glutamine + D-fructose-6-phosphate <=> L-Glutamate + D-Glucosamine phosphate in the cytosol. L-glutamine:D-fructose-6-phosphate isomerase (deaminating) (EC 2.6.1.16), encoded by AAT16_RS01950.
- H2O + NAD + L-Glutamate <=> NADH + NH3 + 2-Oxoglutarate + H+ in the cytosol. L-Glutamate:NAD+ oxidoreductase (deaminating) (EC 1.4.1.2, 1.4.1.3, 1.4.1.4), encoded by AAT16_RS03215 and AAT16_RS03210.
- 2-Oxoglutarate + L-Aspartate <=> L-Glutamate + Oxaloacetate in the cytosol. L-Aspartate:2-oxoglutarate aminotransferase (EC 2.6.1.1), encoded by AAT16_RS00595 and AAT16_RS12785 and AAT16_RS07525 and AAT16_RS11875.
- ATP + NH3 + L-Glutamate => ADP + Phosphate + L-Glutamine + H+ in the cytosol. L-Glutamate:ammonia ligase (ADP-forming) (EC 6.3.1.2), encoded by AAT16_RS01105 and AAT16_RS12490 and AAT16_RS12445.
- NADP + 2 L-Glutamate <=> NADPH + 2-Oxoglutarate + L-Glutamine + H+ in the cytosol. L-Glutamate:NADP+ oxidoreductase (transaminating) (EC 1.4.1.13), encoded by AAT16_RS12220 and AAT16_RS12225.
- H2O + NAD + L-Alanine <=> NADH + NH3 + Pyruvate + H+ in the cytosol. L-Alanine:NAD+ oxidoreductase (deaminating) (EC 1.4.1.1), encoded by AAT16_RS08405.
- H2O + L-Asparagine <=> NH3 + L-Aspartate in the cytosol. L-Asparagine amidohydrolase (EC 3.5.1.1, 3.5.1.38), encoded by AAT16_RS07375.
- H2O + O2 + L-Aspartate => NH3 + H2O2 + Oxaloacetate in the cytosol. L-Aspartic acid:oxygen oxidoreductase (deaminating) (EC 1.4.3.16, 1.4.3.2), encoded by AAT16_RS00815.
- ATP + L-Aspartate + Citrulline <=> PPi + AMP + 2 H+ + L-Argininosuccinate in the cytosol. L-Citrulline:L-aspartate ligase (AMP-forming) (EC 6.3.4.5), encoded by AAT16_RS07040.
- L-Argininosuccinate <=> L-Arginine + Fumarate in the cytosol. 2-(Nomega-L-arginino)succinate arginine-lyase (fumarate-forming) (EC 4.3.2.1), encoded by AAT16_RS07045.
- L-Alanine + Glyoxalate => Pyruvate + Glycine in the cytosol. L-Alanine:glyoxylate aminotransferase (EC 2.6.1.44), no gene assigned.